Published model AraGEM: Riboflavin metabolism
Organism: Arabidopsis thaliana
8 reactions and 8 genes.
The model file names no subsystems; reactions are grouped by the subsystem or pathway that their identifiers have in BiGG, VMH, KEGG or MetaCyc, so a group may be only a fragment of its pathway.

- D-Ribulose 5-phosphate => 3,4-Dihydroxy-2-butanone 4-phosphate + Formate in the cytosol. riboflavin biosynthesis protein, putative, encoded by RIBA2 or RIBA3.
- 3,4-Dihydroxy-2-butanone 4-phosphate => 6,7-Dimethyl-8-(1-D-ribityl)lumazine + 2 H2O_c + Orthophosphate_c in the cytosol. 6,7-Dimethyl-8-(1-D-ribityl)lumazine:6,7-dimethyl-8-(1-D-ribityl), encoded by COS1.
- 2 6,7-Dimethyl-8-(1-D-ribityl)lumazine => Riboflavin_c in the cytosol. lumazine-binding family protein, encoded by AT2G20690.
- ATP_c + Riboflavin_c => ADP_c + FMN in the cytosol. riboflavin kinase/FAD synthetase family protein, encoded by FMN/FHY.
- FMN + H2O_c => Orthophosphate_c + Riboflavin_c in the cytosol. purple acid phosphatase, putative, encoded by PAP3.
- GTP_c + 3 H2O_c => 2,5-Diamino-6-hydroxy-4-(5'-phosphoribosylamino)pyrimidine + Formate + Pyrophosphate_c in the cytosol. riboflavin biosynthesis protein, putative, encoded by RIBA2 or RIBA3.
- 2,5-Diamino-6-hydroxy-4-(5'-phosphoribosylamino)pyrimidine + H2O_c => 5-Amino-6-(5'-phosphoribosylamino)uracil + NH3_c in the cytosol. cytidine/deoxycytidylate deaminase family protein, encoded by PHS1 or PyrD.
- 5-Amino-6-(5'-phosphoribosylamino)uracil + H+_c + NADPH => 5-Amino-6-(5'-phosphoribitylamino)uracil + NADP+ in the cytosol. cytidine/deoxycytidylate deaminase family protein, encoded by PHS1 or PyrD.

Genes: AT2G20690, RIBA2, RIBA3, PAP3, FMN/FHY, PHS1, PyrD, COS1